pyrimidine deoxyribonucleotides de novo biosynthesis IV in an organism or community that the file does not name
Subsystem of L_lactis_NZ9000 (DriesClose/Validation-PaRMMoSaHN), a genome-scale metabolic model of an organism or community that the file does not name. It holds 36 reactions and 23 genes.

reaction | equation | compartment | EC | gene rule | PMID
ATP phosphohydrolase (protein-secreting) | H2O + ATP -> Phosphate + H+ + ADP | cytosol | 7.1.2.2, 3.6.3.14 | (KDHFCO_10065 and KDHFCO_10075) or KDHFCO_01420 or KDHFCO_01425 or KDHFCO_01725 or KDHFCO_01730 or KDHFCO_06260 or KDHFCO_06265 or KDHFCO_06510 or KDHFCO_08035 or KDHFCO_08250 or KDHFCO_08415 or KDHFCO_09605 or KDHFCO_09810 or KDHFCO_09815 or KDHFCO_10050 or KDHFCO_10265 | -
ATP:2'-deoxy-5-hydroxymethylcytidine-5'-diphosphate phosphotransferase | ATP + 2'-Deoxy-5-hydroxymethylcytidine-5'-diphosphate <-> ADP + 2'-Deoxy-5-hydroxymethylcytidine-5'-triphosphate | cytosol | 2.7.4.6 | KDHFCO_12245 | -
ATP:UDP phosphotransferase | ATP + UDP <-> ADP + UTP | cytosol | 2.7.4.6 | KDHFCO_12245 | -
UTP phosphohydrolase | H2O + UTP -> Phosphate + H+ + UDP | cytosol | 3.6.1.15 | KDHFCO_08035 | -
ATP:GDP phosphotransferase | ATP + GDP <-> ADP + GTP | cytosol | 2.7.4.6 | KDHFCO_12245 | -
GTP phosphohydrolase (vesicle-releasing) | H2O + GTP -> Phosphate + H+ + GDP | cytosol | 3.6.1.15 | KDHFCO_08035 | -
Thiamin diphosphate phosphohydrolase | H2O + TPP -> Phosphate + 2 H+ + Thiamine phosphate | cytosol | 3.6.1.15 | KDHFCO_08035 | -
nucleoside-triphosphatase (XTP) | H2O + XTP -> Phosphate + H+ + XDP | cytosol | 3.6.1.15 | KDHFCO_08035 | -
ATP:nucleoside-diphosphate phosphotransferase | ATP + NDP <-> ADP + NTP | cytosol | 2.7.4.6 | KDHFCO_12245 | -
NTP phosphohydrolase | H2O + NTP -> Phosphate + H+ + NDP | cytosol | 3.6.1.15 | KDHFCO_08035 | -
CTP phosphohydrolase | H2O + CTP -> Phosphate + H+ + CDP | cytosol | 3.6.1.15 | KDHFCO_08035 | -
ATP:CDP phosphotransferase | ATP + CDP <-> ADP + CTP | cytosol | 2.7.4.6 | KDHFCO_12245 | -
2'-Deoxycytidine diphosphate:oxidized-thioredoxin 2'-oxidoreductase | CDP + trdrd -> H2O + dCDP + trdox | cytosol | 1.17.4.1 | KDHFCO_08005 and KDHFCO_08010 | -
ATP:dCDP phosphotransferase | ATP + dCDP <-> ADP + dCTP | cytosol | 2.7.4.6 | KDHFCO_12245 | -
dCTP aminohydrolase (dUMP-forming) | 2 H2O + dCTP -> PPi + H+ + NH3 + dUMP | cytosol | 3.5.4.30 | - | -
ATP:dUMP phosphotransferase | H+ + ATP + dUMP <-> ADP + dUDP | cytosol | 2.7.4.12, 2.7.4.13, 2.7.4.9 | KDHFCO_02175 | -
ATP:dUDP phosphotransferase | ATP + dUDP <-> ADP + dUTP | cytosol | 2.7.4.6 | KDHFCO_12245 | -
dUTP nucleotidohydrolase | H2O + dUTP -> Phosphate + H+ + dUDP | cytosol | 3.6.1.15 | KDHFCO_08035 | -
5,10-Methylenetetrahydrofolate:dUMP C-methyltransferase | 5-10-Methylenetetrahydrofolate + dUMP -> Dihydrofolate + dTMP | cytosol | 2.1.1.45 | KDHFCO_05035 | -
ATP:dTMP phosphotransferase | H+ + ATP + dTMP <-> ADP + dTDP | cytosol | 2.7.4.12, 2.7.4.13, 2.7.4.9 | KDHFCO_02175 or KDHFCO_11165 | -
ATP:dTDP phosphotransferase | ATP + dTDP <-> ADP + TTP | cytosol | 2.7.4.6 | KDHFCO_12245 | -
NUCLEOSIDE-TRIPHOSPHATASE-RXN | H2O + TTP -> Phosphate + H+ + dTDP | cytosol | 3.6.1.15 | KDHFCO_08035 | -
TMDSf | 5-10-Methylenetetrahydrofolate + dUMP + FMNH2 <-> H+ + FMN + Tetrahydrofolate + dTMP | cytosol | 2.1.1.45 | KDHFCO_05035 | -
nucleoside triphosphate phosphohydrolase | H2O + dCTP -> Phosphate + H+ + dCDP | cytosol | 3.6.1.15 | KDHFCO_08035 | -
2'-Deoxyribonucleoside diphosphate:oxidized-thioredoxin 2'-oxidoreductase | H2O + trdox + 2'-Deoxyribonucleoside diphosphate <-> trdrd + Ribonucleoside diphosphate | cytosol | 1.17.4.1 | KDHFCO_08005 and KDHFCO_08010 | -
2'-Deoxyadenosine 5'-diphosphate:oxidized-thioredoxin 2'-oxidoreductase | ADP + trdrd -> H2O + dADP + trdox | cytosol | 1.17.4.1 | KDHFCO_08005 and KDHFCO_08010 | -
ATP:dADP phosphotransferase | ATP + dADP <-> ADP + dATP | cytosol | 2.7.4.6 | KDHFCO_12245 | -
nucleoside triphosphate phosphohydrolase | H2O + dATP -> Phosphate + H+ + dADP | cytosol | 3.6.1.15 | KDHFCO_08035 | -
2'-Deoxyguanosine 5'-diphosphate:oxidized-thioredoxin 2'-oxidoreductase | GDP + trdrd -> H2O + dGDP + trdox | cytosol | 1.17.4.1 | KDHFCO_08005 and KDHFCO_08010 | -
ATP:dGDP phosphotransferase | ATP + dGDP <-> ADP + dGTP | cytosol | 2.7.4.6 | KDHFCO_12245 | -
nucleoside triphosphate phosphohydrolase | H2O + dGTP -> Phosphate + H+ + dGDP | cytosol | 3.6.1.15 | KDHFCO_08035 | -
2'-Deoxyuridine 5'-diphosphate:oxidized-thioredoxin 2'-oxidoreductase | UDP + trdrd -> H2O + dUDP + trdox | cytosol | 1.17.4.1 | KDHFCO_08005 and KDHFCO_08010 | -
ITP phosphohydrolase | H2O + ITP -> Phosphate + H+ + IDP | cytosol | 3.6.1.15 | KDHFCO_08035 | -
ATP:IDP phosphotransferase | ATP + IDP <-> ADP + ITP | cytosol | 2.7.4.6 | KDHFCO_12245 | -
ATP:dIDP phosphotransferase | ATP + dIDP <-> ADP + dITP | cytosol | 2.7.4.6 | KDHFCO_12245 | -
nucleoside-triphosphatase (dITP) | H2O + dITP -> Phosphate + H+ + dIDP | cytosol | 3.6.1.15 | KDHFCO_08035 | -